Thiamine metabolism in Waddlia chondrophila WSU 86-1044
Subsystem of KBase model GCF_000092785.1, a genome-scale metabolic model of Waddlia chondrophila WSU 86-1044. It holds 4 reactions.
The model file names no subsystems; reactions are grouped by the subsystem or pathway that their identifiers have in BiGG, VMH, KEGG or MetaCyc, so a group may be only a fragment of its pathway.

- ATP + H+ + 4-Amino-5-phosphomethyl-2-methylpyrimidine → ADP + 4-Amino-2-methyl-5-diphosphomethylpyrimidine in the cytosol. ATP:4-amino-2-methyl-5-phosphomethylpyrimidine phosphotransferase (EC 2.7.4.7), no gene assigned.
- 4-Methyl-5--2-phosphoethyl-thiazole + 4-Amino-2-methyl-5-diphosphomethylpyrimidine → PPi + Thiamine phosphate in the cytosol. 2-methyl-4-amino-5-hydroxymethylpyrimidine-diphosphate:4-methyl-5-(2-phosphoethyl)-thiazole 2-methyl-4-aminopyridine-5-methenyltransferase (EC 2.5.1.3), no gene assigned.
- ATP + H+ + Thiamine phosphate → ADP + TPP in the cytosol. ATP:thiamin-phosphate phosphotransferase (EC 2.7.4.16), no gene assigned.
- Pyruvate + H+ + Glyceraldehyde3-phosphate → CO2 + 1-deoxy-D-xylulose5-phosphate in the cytosol. 1-Deoxy-D-xylulose-5-phosphate pyruvate-lyase (carboxylating) (EC 2.2.1.7), no gene assigned.